One subsystem of AGORA2 Campylobacter jejuni subsp jejuni LMG 23216, a genome-scale metabolic model of Campylobacter jejuni subsp jejuni LMG 23216, version 2.01: 4 reactions and 1 gene.

1. GD1b synthase
   CMP-N-acetyl-beta-neuraminate(2-) + ganglioside GM1 <-> CMP + GD1b + H+  (cytosol)
   Genes: CJE100_RS02185

2. GD2 synthase
   N-Acetyl-D-galactosaminyl-1,4-beta-N-acetylneuraminyl-2,3-alpha-D- galactosyl-1,4-beta-D-glucosylceramide + CMP-N-acetyl-beta-neuraminate(2-) <-> CMP + GD2 + H+  (cytosol)
   Genes: CJE100_RS02185

3. GQ1 synthase
   CMP-N-acetyl-beta-neuraminate(2-) + GT1a <-> CMP + GQ1 + H+  (cytosol)
   Genes: CJE100_RS02185

4. GT1b synthase
   CMP-N-acetyl-beta-neuraminate(2-) + N-acetylneuraminosyl-D-galactosyl-N-acetyl-D-galactosaminyl-(N-acetylneuraminosyl)-D-galactosyl-D-glucosylceramide dianion <-> CMP + GT1b + H+  (cytosol)
   Genes: CJE100_RS02185

Subsystem: O-glycan degradation